Pathway: Glutathione metabolism - Aeromonas hydrophila YL17
KEGG pathway ahd00480
Organism: Aeromonas hydrophila YL17 (Prokaryotes > Bacteria > other Gammaproteobacteria > Aeromonas)
Genes are placed on KEGG's reference pathway by orthology. The organism may not use every step.
Class: Metabolism > Metabolism of other amino acids

Glutathione biosynthesis, glutamate => glutathione (module M00118, complete in this genome)
1) L-Glutamate => gamma-L-Glutamyl-L-cysteine. ATP + L-Glutamate + L-Cysteine <=> ADP + Orthophosphate + gamma-L-Glutamyl-L-cysteine (R00894, EC 6.3.2.2). Catalysed by glutamate---cysteine ligase: AI20_15665.
2) gamma-L-Glutamyl-L-cysteine => Glutathione. ATP + gamma-L-Glutamyl-L-cysteine + Glycine <=> ADP + Orthophosphate + Glutathione (R00497, EC 6.3.2.3). Catalysed by glutathione synthase: AI20_03730.

Further reactions
* NADPH + Glutathione disulfide => NADP+ + Glutathione. 2 Glutathione + NADP+ <=> Glutathione disulfide + NADPH + H+ (R00115, EC 1.8.1.7). Catalysed by glutathione reductase (NADPH): AI20_19455.
* Glutathione => Glutathione disulfide. Hydrogen peroxide + 2 Glutathione <=> Glutathione disulfide + 2 H2O (R00274, EC 1.11.1.9). Catalysed by glutathione peroxidase: AI20_16115, AI20_09025.
* Glutathione => Cys-Gly + L-Glutamate. Glutathione + H2O <=> Cys-Gly + L-Glutamate (R00494, EC 3.4.19.13). Catalysed by gamma-glutamyltranspeptidase / glutathione hydrolase: AI20_04150.
* Cys-Gly => Glycine + L-Cysteine. Cys-Gly + H2O <=> L-Cysteine + Glycine (R00899, EC 3.4.11.1, 3.4.11.2, 3.4.11.23, 3.4.13.-). Catalysed by leucyl aminopeptidase: AI20_00850, AI20_08920; aminopeptidase N: pepN (AI20_08470); dipeptidase D: AI20_02235; PepB aminopeptidase: AI20_10280, AI20_10285.
* Glutathione + L-Amino acid => (5-L-Glutamyl)-L-amino acid + Cys-Gly. Glutathione + L-Amino acid <=> Cys-Gly + (5-L-Glutamyl)-L-amino acid (R01262, EC 2.3.2.2). Catalysed by gamma-glutamyltranspeptidase / glutathione hydrolase: AI20_04150.
* RX + Glutathione => R-S-Glutathione. RX + Glutathione <=> Halide + R-S-Glutathione (R03522, EC 2.5.1.18). Catalysed by glutathione S-transferase: AI20_12090, AI20_08165, AI20_08190, AI20_08560, AI20_13160, AI20_16860.
* R-S-Glutathione => R-S-Cysteinylglycine + L-Glutamate. R-S-Glutathione + H2O <=> R-S-Cysteinylglycine + L-Glutamate (R03916, EC 2.3.2.2). Catalysed by gamma-glutamyltranspeptidase / glutathione hydrolase: AI20_04150.
* R-S-Cysteinylglycine => S-Substituted L-cysteine + Glycine. R-S-Cysteinylglycine + H2O <=> S-Substituted L-cysteine + Glycine (R04951, EC 3.4.11.1, 3.4.11.2, 3.4.11.23, 3.4.13.-). Catalysed by leucyl aminopeptidase: AI20_00850, AI20_08920; aminopeptidase N: pepN; dipeptidase D: AI20_02235; PepB aminopeptidase: AI20_10280, AI20_10285.
* Glutathione => Glutathione disulfide. 2 Glutathione + ROOH <=> Glutathione disulfide + H2O + ROH (R12578, EC 1.11.1.27). Catalysed by glutaredoxin/glutathione-dependent peroxiredoxin: AI20_12880.
* NADP+ => NADPH. Isocitrate + NADP+ <=> 2-Oxoglutarate + CO2 + NADPH + H+ (R00267, EC 1.1.1.42). Catalysed by isocitrate dehydrogenase: AI20_11960.
* L-Ornithine => Putrescine. L-Ornithine <=> Putrescine + CO2 (R00670, EC 4.1.1.17). Catalysed by ornithine decarboxylase: AI20_12870.
* Putrescine => Spermidine. S-Adenosylmethioninamine + Putrescine <=> 5'-Methylthioadenosine + Spermidine (R01920, EC 2.5.1.16). Catalysed by spermidine synthase: AI20_18065.
* Cadaverine => Aminopropylcadaverine. S-Adenosylmethioninamine + Cadaverine <=> 5'-Methylthioadenosine + Aminopropylcadaverine (R08359, EC 2.5.1.16). Catalysed by spermidine synthase: AI20_18065.

Modules complete in this genome
* Glutathione biosynthesis, glutamate => glutathione (M00118)
